# Chlorocyclohexane and chlorobenzene degradation - Rhodococcus sp. PBTS 1
KEGG pathway rhu00361
Organism: Rhodococcus sp. PBTS 1 (Prokaryotes > Bacteria > Actinomycetota > Rhodococcus)
Derived from the reference map by orthology, which does not show that the pathway is active here.
Class: Metabolism > Xenobiotics biodegradation and metabolism

[Reactions]
* 2,5-Dichloro-carboxymethylenebut-2-en-4-olide => 2,5-Dichloro-4-oxohex-2-enedioate. 2,5-Dichloro-carboxymethylenebut-2-en-4-olide + H2O <=> 2,5-Dichloro-4-oxohex-2-enedioate (R06835, EC 3.1.1.45). Catalysed by carboxymethylenebutenolidase: A3Q40_03607.
* Chloroacetic acid => Glycolate. Chloroacetic acid + H2O <=> Glycolate + Hydrochloric acid (R05287, EC 3.8.1.2, 3.8.1.3). Catalysed by 2-haloacid dehalogenase: dhlB (A3Q40_02066), dehH2 (A3Q40_00611); haloacetate dehalogenase: A3Q40_03430.
* cis-2-Chloro-4-carboxymethylenebut-2-en-1,4-olide => 2-Chloromaleylacetate. cis-2-Chloro-4-carboxymethylenebut-2-en-1,4-olide + H2O <=> 2-Chloromaleylacetate (R05511, EC 3.1.1.45). Catalysed by carboxymethylenebutenolidase: A3Q40_03607.
* trans-4-Carboxymethylenebut-2-en-4-olide => 2-Maleylacetate. trans-4-Carboxymethylenebut-2-en-4-olide + H2O <=> 2-Maleylacetate (R06838, EC 3.1.1.45). Catalysed by carboxymethylenebutenolidase: A3Q40_03607.
* 2,4-Dichlorophenol => 3,5-Dichlorocatechol. 2,4-Dichlorophenol + Oxygen + NADPH + H+ <=> 3,5-Dichlorocatechol + NADP+ + H2O (R03997, EC 1.14.13.20). Catalysed by 2,4-dichlorophenol 6-monooxygenase: tfdB (A3Q40_02898).
* 4-Chlorophenol => 4-Chlorocatechol. 4-Chlorophenol + Oxygen + NADPH + H+ <=> 4-Chlorocatechol + NADP+ + H2O (R05441, EC 1.14.13.20). Catalysed by 2,4-dichlorophenol 6-monooxygenase: tfdB.
* 4-Chlorocatechol => 3-Chloro-cis,cis-muconate. 4-Chlorocatechol + Oxygen <=> 3-Chloro-cis,cis-muconate (R04258, EC 1.13.11.1). Catalysed by catechol 1,2-dioxygenase: clcA_1 (A3Q40_00989), clcA_2 (A3Q40_03005).
* cis-4-Carboxymethylenebut-2-en-4-olide => 2-Maleylacetate. cis-4-Carboxymethylenebut-2-en-4-olide + H2O <=> 2-Maleylacetate (R03893, EC 3.1.1.45). Catalysed by carboxymethylenebutenolidase: A3Q40_03607.
* Protoanemonin => cis-Acetylacrylate. Protoanemonin + H2O <=> cis-Acetylacrylate (R05510, EC 3.1.1.45). Catalysed by carboxymethylenebutenolidase: A3Q40_03607.
* Tetrachlorocatechol => Tetrachloro-cis,cis-muconate. Tetrachlorocatechol + Oxygen <=> Tetrachloro-cis,cis-muconate (R09134, EC 1.13.11.1). Catalysed by catechol 1,2-dioxygenase: clcA_1, clcA_2.
* 2,3,5-Trichlorodienelactone => 2,3,5-Trichloromaleylacetate. 2,3,5-Trichlorodienelactone + H2O <=> 2,3,5-Trichloromaleylacetate (R09136, EC 3.1.1.45). Catalysed by carboxymethylenebutenolidase: A3Q40_03607.
